Mergem of draft translated to metanetx (mergem v1.1.0) (natJimenez/eukaryo_methods): photorespiration
Organism: an organism or community that the file does not name
6 reactions and 11 genes.
The model file names no subsystems; reactions are grouped by the subsystem or pathway that their identifiers have in BiGG, VMH, KEGG or MetaCyc, so a group may be only a fragment of its pathway.

1. glycerate kinase (MNXR100328)
   (R)-glycerate + ATP -> H+ + 3-phospho-D-glycerate + ADP  (cytosol)
   Genes: gp_EGW__ZERO____FIVE____SIX____SIX____SEVEN______FOUR____SIX______ONE__

2. glycerate dehydrogenase (MNXR100324)
   (R)-glycerate + NAD+ <-> H+ + hydroxypyruvate + NADH  (cytosol)
   Genes: gp_EGV__NINE____TWO____ONE____EIGHT____NINE______FOUR____SIX______ONE__

3. L-serine:glyoxylate aminotransferase (MNXR104361~)
   glycine + hydroxypyruvate <-> glyoxylate + L-serine  (cytosol)
   Genes: gp_EGV__NINE____FIVE____THREE____ONE____NINE______FOUR____SIX______ONE__

4. 5,10-methylenetetrahydrofolate:glycine hydroxymethyltransferase (MNXR115952)
   L-serine + a tetrahydrofolate <-> glycine + a 5,10-methylenetetrahydrofolate + H2O  (cytosol)
   Genes: gp_EGW__ZERO____ONE____TWO____SEVEN____NINE______FOUR____SIX______ONE__ or gp_EGW__ZERO____TWO____TWO____SIX____SEVEN______FOUR____SIX______ONE__

5. phosphoglycolate phosphatase (MNXR102543)
   H2O + 2-phosphoglycolate -> glycolate + phosphate  (cytosol)
   Genes: gp_EGW__ONE____TWO____TWO____NINE____EIGHT______FOUR____SIX______ONE__ or gp_EGW__ZERO____FOUR____FOUR____FIVE____FIVE______FOUR____SIX______ONE__ or gp_EGW__ZERO____TWO____THREE____NINE____NINE______FOUR____SIX______ONE__ or gp_EGW__ONE____TWO____SEVEN____ZERO____TWO______FOUR____SIX______ONE__

6. glycolate oxidase (MNXR100338~~)
   oxygen + glycolate -> glyoxylate + hydrogen peroxide  (cytosol)
   Genes: gp_EGW__ZERO____NINE____TWO____ZERO____EIGHT______FOUR____SIX______ONE__ or gp_EGV__NINE____THREE____ZERO____EIGHT____FIVE______FOUR____SIX______ONE__

Genes: gp_EGW__ZERO____FIVE____SIX____SIX____SEVEN______FOUR____SIX______ONE__, gp_EGV__NINE____TWO____ONE____EIGHT____NINE______FOUR____SIX______ONE__, gp_EGW__ZERO____ONE____TWO____SEVEN____NINE______FOUR____SIX______ONE__, gp_EGW__ZERO____TWO____TWO____SIX____SEVEN______FOUR____SIX______ONE__, gp_EGW__ONE____TWO____TWO____NINE____EIGHT______FOUR____SIX______ONE__, gp_EGW__ZERO____FOUR____FOUR____FIVE____FIVE______FOUR____SIX______ONE__, gp_EGW__ZERO____TWO____THREE____NINE____NINE______FOUR____SIX______ONE__, gp_EGW__ONE____TWO____SEVEN____ZERO____TWO______FOUR____SIX______ONE__, gp_EGW__ZERO____NINE____TWO____ZERO____EIGHT______FOUR____SIX______ONE__, gp_EGV__NINE____THREE____ZERO____EIGHT____FIVE______FOUR____SIX______ONE__, gp_EGV__NINE____FIVE____THREE____ONE____NINE______FOUR____SIX______ONE__